Inositol phosphate metabolism in Yarrowia lipolytica
Subsystem of Genome-scale model of Yarrowia lipolytica W29 (yhong075-sketch/iyali26_gem), a genome-scale metabolic model of Yarrowia lipolytica. It holds 67 reactions and 32 genes.

reaction | equation | compartment | EC | gene rule | PMID
R53: 4PP-IP5 depyrophosphorylation to IP6 | H2O + 4-diphospho-1D-myo-inositol pentakisphosphate <-> phosphate + myo-inositol hexakisphosphate | cytoplasm | 3.6.1.52, 2.7.4.24 | YALI1_B17927g or COBRAProtein53 | -
R63: 5-diphosphoinositol-1,2,3,4,6-pentakisphosphate synthase | myo-inositol hexakisphosphate + ATP -> 13 H+_p+1 + ADP + 5-diphospho-1D-myo-inositol pentakisphosphate | cytoplasm | 2.7.4.21, 2.7.-.- | YALI1_F18897g | -
R62: 5-diphosphoinositol-1,2,3,4,6-pentakisphosphate diphosphohydrolase | H2O + 5-diphospho-1D-myo-inositol pentakisphosphate + 13 H+_p+1 -> phosphate + myo-inositol hexakisphosphate | cytoplasm | 3.6.1.52 | COBRAProtein53 | -
R72: 6PP-IP5 depyrophosphorylation to IP6 | H2O + 6-diphospho-1D-myo-inositol pentakisphosphate <-> phosphate + myo-inositol hexakisphosphate | cytoplasm | 3.6.1.52, 2.7.4.24 | YALI1_B17927g or COBRAProtein53 | -
R68: 5PP-IP5 pyrophosphorylation to 4,5-PP2-IP4 | 13 H+_p+1 + phosphate + 5-diphospho-1D-myo-inositol pentakisphosphate <-> H2O + 4,5-bis(diphospho)-1D-myo-inositol tetrakisphosphate | cytoplasm | 2.7.4.24 | YALI1_B17927g | -
R69: 5PP-IP5 pyrophosphorylation to 5,6-PP2-IP4 | 13 H+_p+1 + phosphate + 5-diphospho-1D-myo-inositol pentakisphosphate <-> H2O + 5,6-bis(diphospho)-1D-myo-inositol tetrakisphosphate | cytoplasm | 2.7.4.24 | YALI1_B17927g | -
R284: diphosphoinositol-1,3,4,6-tetrakisphosphate diphosphohydrolase | 3 H2O + 5,6-bis(diphospho)-1D-myo-inositol tetrakisphosphate -> 6 H+_p+1 + 3 phosphate + myo-inositol 1,3,4,5,6-pentakisphosphate | cytoplasm | - | COBRAProtein53 | -
R285: diphosphoinositol-1,3,4,6-tetrakisphosphate synthase | 5 H+_p+1 + 2 phosphate + ATP + myo-inositol 1,3,4,5,6-pentakisphosphate -> 2 H2O + ADP + 5,6-bis(diphospho)-1D-myo-inositol tetrakisphosphate | cytoplasm | 2.7.1.158, 2.7.-.- | YALI1_F18897g | -
R558: myo-inositol 1-phosphatase | H2O + 1D-myo-inositol 1-phosphate + 2 H+_p+1 -> phosphate + myo-inositol | cytoplasm | 3.1.3.25 | YALI1_D05440g | -
R54: 4PP-IP5 pyrophosphorylation to 4,5-PP2-IP4 | 4-diphospho-1D-myo-inositol pentakisphosphate + ATP -> 4,5-bis(diphospho)-1D-myo-inositol tetrakisphosphate + ADP | cytoplasm | 2.7.-.- | YALI1_F18897g | -
R73: 6PP-IP5 pyrophosphorylation to 5,6-PP2-IP4 | ATP + 6-diphospho-1D-myo-inositol pentakisphosphate -> ADP + 5,6-bis(diphospho)-1D-myo-inositol tetrakisphosphate | cytoplasm | 2.7.-.- | YALI1_F18897g | -
R559: myo-inositol-1-phosphate synthase | D-glucose 6-phosphate -> 1D-myo-inositol 1-phosphate + 2 H+_p+1 | cytoplasm | 5.5.1.4 | YALI1_B05798g | -
R665: phosphatidylinositol 3-kinase | ATP + 1-phosphatidyl-1D-myo-inositol -> 1-phosphatidyl-1D-myo-inositol 3-phosphate + ADP + H+_p+1 | vacuolar membrane | 2.7.1.137 | YALI1_F13097g or COBRAProtein584 | -
R7: 1-phosphatidylinositol-3-phosphate 5-kinase | 1-phosphatidyl-1D-myo-inositol 3-phosphate + ATP -> 1-phosphatidyl-1D-myo-inositol 3,5-bisphosphate + ADP + H+_p+1 | vacuolar membrane | 2.7.1.150 | YALI1_E34425g | -
R1757: PI 3,5-P2 phosphatase | 1-phosphatidyl-1D-myo-inositol 3,5-bisphosphate + H2O -> 1-phosphatidyl-1D-myo-inositol 3-phosphate + phosphate | vacuolar membrane | - | YALI1_E39248g and YALI1_B29562g | -
R1716: phosphatidylinositol 4-kinase | ATP + 1-phosphatidyl-1D-myo-inositol -> ADP + H+_p+1 + 1-phosphatidyl-1D-myo-inositol 4-phosphate | vacuolar membrane | 2.7.1.67 | COBRAProtein899 | -
R1740: PI 4,5-P2 phospholipase C | H2O + 1-phosphatidyl-1D-myo-inositol 4,5-bisphosphate -> H+_p+1 + diglyceride + 1D-myo-inositol 1,4,5-trisphosphate | cytoplasm | 3.1.4.11 | YALI1_C05570g | -
R1746: PI 3-P phosphatase | H2O + 1-phosphatidyl-1D-myo-inositol 3-phosphate -> phosphate + 1-phosphatidyl-1D-myo-inositol | ER membrane | - | YALI1_D07665g | -
R1747: PI 3-P phosphatase | H2O + 1-phosphatidyl-1D-myo-inositol 3-phosphate -> phosphate + 1-phosphatidyl-1D-myo-inositol | Golgi membrane | - | YALI1_D07665g | -
R1815: inositolphosphotransferase | mannosylinositol phosphorylceramide A (C24) [Golgi apparatus] + 1-phosphatidyl-1D-myo-inositol [Golgi membrane] -> inositol phosphomannosylinositol phosphoceramide A (C24) [Golgi apparatus] + diglyceride [Golgi membrane] | several | 4.6.1.13 | YALI1_E19647g | - Closed in the default model.
R1816: inositolphosphotransferase | mannosylinositol phosphorylceramide A (C26) [Golgi apparatus] + 1-phosphatidyl-1D-myo-inositol [Golgi membrane] -> inositol phosphomannosylinositol phosphoceramide A (C26) [Golgi apparatus] + diglyceride [Golgi membrane] | several | 4.6.1.13 | YALI1_E19647g | - Closed in the default model.
R1817: inositolphosphotransferase | mannosylinositol phosphorylceramide B' (C24) [Golgi apparatus] + 1-phosphatidyl-1D-myo-inositol [Golgi membrane] -> inositol phosphomannosylinositol phosphoceramide B' (C24) [Golgi apparatus] + diglyceride [Golgi membrane] | several | 4.6.1.13 | YALI1_E19647g | - Closed in the default model.
R2048: Reaction | mannosylinositol phosphorylceramide B' (C24) + 1D-myo-inositol 1-phosphate + 2 H+_p+1 <-> inositol phosphomannosylinositol phosphoceramide B' (C24) + H2O | Golgi apparatus | - | COBRAProtein990 | -
R1818: inositolphosphotransferase | mannosylinositol phosphorylceramide B' (C26) [Golgi apparatus] + 1-phosphatidyl-1D-myo-inositol [Golgi membrane] -> inositol phosphomannosylinositol phosphoceramide B' (C26) [Golgi apparatus] + diglyceride [Golgi membrane] | several | 4.6.1.13 | YALI1_E19647g | - Closed in the default model.
R1819: inositolphosphotransferase | mannosylinositol phosphorylceramide B (C24) [Golgi apparatus] + 1-phosphatidyl-1D-myo-inositol [Golgi membrane] -> inositol phosphomannosylinositol phosphoceramide B (C24) [Golgi apparatus] + diglyceride [Golgi membrane] | several | 4.6.1.13 | YALI1_E19647g | - Closed in the default model.
R1820: inositolphosphotransferase | mannosylinositol phosphorylceramide B (C26) [Golgi apparatus] + 1-phosphatidyl-1D-myo-inositol [Golgi membrane] -> inositol phosphomannosylinositol phosphoceramide B (C26) [Golgi apparatus] + diglyceride [Golgi membrane] | several | 4.6.1.13 | YALI1_E19647g | - Closed in the default model.
R1821: inositolphosphotransferase | mannosylinositol phosphorylceramide C (C24) [Golgi apparatus] + 1-phosphatidyl-1D-myo-inositol [Golgi membrane] -> inositol phosphomannosylinositol phosphoceramide C (C24) [Golgi apparatus] + diglyceride [Golgi membrane] | several | 4.6.1.13 | YALI1_E19647g | - Closed in the default model.
R1822: inositolphosphotransferase | mannosylinositol phosphorylceramide C (C26) [Golgi apparatus] + 1-phosphatidyl-1D-myo-inositol [Golgi membrane] -> inositol phosphomannosylinositol phosphoceramide C (C26) [Golgi apparatus] + diglyceride [Golgi membrane] | several | 4.6.1.13 | YALI1_E19647g | - Closed in the default model.
R1823: inositolphosphotransferase | mannosylinositol phosphorylceramide D (C24) [Golgi apparatus] + 1-phosphatidyl-1D-myo-inositol [Golgi membrane] -> inositol phosphomannosylinositol phosphoceramide D (C24) [Golgi apparatus] + diglyceride [Golgi membrane] | several | 4.6.1.13 | YALI1_E19647g | - Closed in the default model.
R1824: inositolphosphotransferase | mannosylinositol phosphorylceramide D (C26) [Golgi apparatus] + 1-phosphatidyl-1D-myo-inositol [Golgi membrane] -> inositol phosphomannosylinositol phosphoceramide D (C26) [Golgi apparatus] + diglyceride [Golgi membrane] | several | 4.6.1.13 | YALI1_E19647g | - Closed in the default model.
R1825: IPC synthase | ceramide-2'-(C24) [Golgi apparatus] + 1-phosphatidyl-1D-myo-inositol [Golgi membrane] -> diglyceride [Golgi membrane] + inositol-P-ceramide B'-(C24) [Golgi apparatus] | several | 4.6.1.13 | YALI1_E19647g | - Closed in the default model.
R1826: IPC synthase | ceramide-2'-(C26) [Golgi apparatus] + 1-phosphatidyl-1D-myo-inositol [Golgi membrane] -> diglyceride [Golgi membrane] + inositol-P-ceramide B'-(C26) [Golgi apparatus] | several | 4.6.1.13 | YALI1_E19647g | - Closed in the default model.
R1827: IPC synthase | ceramide-3-(C24) [Golgi apparatus] + 1-phosphatidyl-1D-myo-inositol [Golgi membrane] -> diglyceride [Golgi membrane] + inositol-P-ceramide C-(C24) [Golgi apparatus] | several | 4.6.1.13 | YALI1_E19647g | - Closed in the default model.
R1828: IPC synthase | ceramide-3-(C26) [Golgi apparatus] + 1-phosphatidyl-1D-myo-inositol [Golgi membrane] -> diglyceride [Golgi membrane] + inositol-P-ceramide C-(C26) [Golgi apparatus] | several | 4.6.1.13 | YALI1_E19647g | - Closed in the default model.
R1829: IPC synthase | ceramide-1-(C24) [Golgi apparatus] + 1-phosphatidyl-1D-myo-inositol [Golgi membrane] -> diglyceride [Golgi membrane] + inositol-P-ceramide A-(C24) [Golgi apparatus] | several | 4.6.1.13 | YALI1_E19647g | - Closed in the default model.
R1830: IPC synthase | ceramide-1-(C26) [Golgi apparatus] + 1-phosphatidyl-1D-myo-inositol [Golgi membrane] -> diglyceride [Golgi membrane] + inositol-P-ceramide A-(C26) [Golgi apparatus] | several | 4.6.1.13 | YALI1_E19647g | - Closed in the default model.
R1831: IPC synthase | ceramide-2-(C24) [Golgi apparatus] + 1-phosphatidyl-1D-myo-inositol [Golgi membrane] -> diglyceride [Golgi membrane] + inositol-P-ceramide B-(C24) [Golgi apparatus] | several | 4.6.1.13 | YALI1_E19647g | - Closed in the default model.
R1832: IPC synthase | ceramide-2-(C26) [Golgi apparatus] + 1-phosphatidyl-1D-myo-inositol [Golgi membrane] -> diglyceride [Golgi membrane] + inositol-P-ceramide B-(C26) [Golgi apparatus] | several | 4.6.1.13 | YALI1_E19647g | - Closed in the default model.
R1833: IPC synthase | ceramide-4-(C24) [Golgi apparatus] + 1-phosphatidyl-1D-myo-inositol [Golgi membrane] -> diglyceride [Golgi membrane] + inositol-P-ceramide D-(C24) [Golgi apparatus] | several | 4.6.1.13 | YALI1_E19647g | - Closed in the default model.
R1834: IPC synthase | ceramide-4-(C26) [Golgi apparatus] + 1-phosphatidyl-1D-myo-inositol [Golgi membrane] -> diglyceride [Golgi membrane] + inositol-P-ceramide D-(C26) [Golgi apparatus] | several | 4.6.1.13 | YALI1_E19647g | - Closed in the default model.
R1837: phosphatidylinositol 4-kinase | ATP + 1-phosphatidyl-1D-myo-inositol -> H+_p+1 + ADP + 1-phosphatidyl-1D-myo-inositol 4-phosphate | Golgi membrane | 2.7.1.67 | YALI1_B03719g or YALI1_E18242g | -
R1751: PI 4-P phosphatase | H2O + 1-phosphatidyl-1D-myo-inositol 4-phosphate -> phosphate + 1-phosphatidyl-1D-myo-inositol | Golgi membrane | - | YALI1_D07665g | -
R1753: PI 3,5-P2 phosphatase | H2O + 1-phosphatidyl-1D-myo-inositol 3,5-bisphosphate -> phosphate + 1-phosphatidyl-1D-myo-inositol 3-phosphate | cytoplasm | 3.1.3.36 | YALI1_D08205g | -
R1745: PI 3-P phosphatase | H2O + 1-phosphatidyl-1D-myo-inositol 3-phosphate -> phosphate + 1-phosphatidyl-1D-myo-inositol | cytoplasm | 3.1.3.36 | YALI1_D08205g or COBRAProtein918 | -
R2171: 1-Phosphatidyl-D-myo-inositol inositolphosphohydrolase | 100 H2O + 1-phosphatidyl-1D-myo-inositol -> 100 H+_p+1 + 100 1D-myo-inositol 1-phosphate + 1,2-Diacyl-sn-glycerol | cytoplasm | 4.6.1.13, 3.1.4.11, 3.1.4.3 | YALI1_D13510g | -
R1755: PI 4,5-P2 phosphatase | H2O + 1-phosphatidyl-1D-myo-inositol 4,5-bisphosphate -> phosphate + 1-phosphatidyl-1D-myo-inositol 4-phosphate | cytoplasm | 3.1.3.36 | YALI1_D08205g | -
R1749: PI 4-P phosphatase | H2O + 1-phosphatidyl-1D-myo-inositol 4-phosphate -> phosphate + 1-phosphatidyl-1D-myo-inositol | cytoplasm | 3.1.3.36 | YALI1_D08205g | -
R1756: PI 4,5-P2 phosphatase | H2O + 1-phosphatidyl-1D-myo-inositol 4,5-bisphosphate -> phosphate + 1-phosphatidyl-1D-myo-inositol 4-phosphate | ER membrane | - | YALI1_F16045g | -
R1750: PI 4-P phosphatase | H2O + 1-phosphatidyl-1D-myo-inositol 4-phosphate -> phosphate + 1-phosphatidyl-1D-myo-inositol | ER membrane | - | YALI1_D07665g | -
R1838: phosphatidylinositol 4-kinase | ATP + 1-phosphatidyl-1D-myo-inositol -> H+_p+1 + ADP + 1-phosphatidyl-1D-myo-inositol 4-phosphate | nucleus | 2.7.1.67 | YALI1_B03719g | -
R1840: phosphatidylinositol-4-phosphate 5-kinase | ATP + 1-phosphatidyl-1D-myo-inositol 4-phosphate -> H+_p+1 + ADP + 1-phosphatidyl-1D-myo-inositol 4,5-bisphosphate | nucleus | 2.7.1.68 | YALI1_F30903g | -
R1741: PI 4,5-P2 phospholipase C | H2O + 1-phosphatidyl-1D-myo-inositol 4,5-bisphosphate -> H+_p+1 + 1D-myo-inositol 1,4,5-trisphosphate + diglyceride | nucleus | 3.1.4.11 | YALI1_C05570g | -
R422: inositol-1,3,4,5,6-pentakisphosphate 2-kinase | ATP + H+_p+1 + myo-inositol 1,3,4,5,6-pentakisphosphate -> ADP + myo-inositol hexakisphosphate | nucleus | 2.7.1.158 | COBRAProtein446 | -
R423: inositol-1,3,4,5-triphosphate 6-kinase, nucleus | ATP + H+_p+1 + 1D-myo-inositol 1,3,4,5-tetrakisphosphate -> myo-inositol 1,3,4,5,6-pentakisphosphate + ADP | nucleus | 2.7.-.- | YALI1_B14978g | -
R424: inositol-1,4,5,6- tetrakisphosphate 3-kinase, nucleus | ATP + H+_p+1 + 1D-myo-inositol 1,4,5,6-tetrakisphosphate -> myo-inositol 1,3,4,5,6-pentakisphosphate + ADP | nucleus | 2.7.1.151, 2.7.-.- | YALI1_B14978g | -
R425: inositol-1,4,5-triphosphate 6-kinase, nucleus | ATP + 1D-myo-inositol 1,4,5-trisphosphate -> 8 H+_p+1 + ADP + 1D-myo-inositol 1,4,5,6-tetrakisphosphate | nucleus | 2.7.1.151, 2.7.-.- | YALI1_B14978g | -
R426: inositol-1,4,5-trisphosphate 3-kinase, nucleus | ATP + 1D-myo-inositol 1,4,5-trisphosphate -> 8 H+_p+1 + ADP + 1D-myo-inositol 1,3,4,5-tetrakisphosphate | nucleus | 2.7.1.127, 2.7.-.- | YALI1_B14978g | -
R2045: Reaction | sn-glycero-3-phosphocholine + fatty acid -> 1-acylglycerophosphocholine | extracellular | 3.1.1.5 | YALI1_F25649g or YALI1_F18979g or YALI1_E19263g or YALI1_D10495g or COBRAProtein910 | -
R2046: Reaction | GDP-alpha-D-mannose + inositol-P-ceramide B' (C24) <-> mannosylinositol phosphorylceramide B' (C24) | Golgi apparatus | - | COBRAProtein989 | -
R8: 1-phosphatidylinositol-3-phosphate 5-kinase | 1-phosphatidyl-1D-myo-inositol 3-phosphate + ATP -> 1-phosphatidyl-1D-myo-inositol 3,5-bisphosphate + ADP + H+_p+1 | endosome | 2.7.1.150, 2.7.1.68 | YALI1_F30903g | -
R1752: PI 3,5-P2 phosphatase | 1-phosphatidyl-1D-myo-inositol 3,5-bisphosphate + H2O -> 1-phosphatidyl-1D-myo-inositol 3-phosphate + phosphate | endosome | 3.1.3.36 | YALI1_D08205g | -
R1744: PI 3-P phosphatase | 1-phosphatidyl-1D-myo-inositol 3-phosphate + H2O -> phosphate + 1-phosphatidyl-1D-myo-inositol | endosome | 3.1.3.36 | YALI1_D08205g | -
R1717: phosphatidylinositol 4-kinase | ATP + 1-phosphatidyl-1D-myo-inositol -> ADP + H+_p+1 + 1-phosphatidyl-1D-myo-inositol 4-phosphate | endosome | 2.7.1.67 | YALI1_E33150g or COBRAProtein899 | -
R1718: phosphatidylinositol-4-phosphate 5-kinase | ATP + 1-phosphatidyl-1D-myo-inositol 4-phosphate -> ADP + H+_p+1 + 1-phosphatidyl-1D-myo-inositol 4,5-bisphosphate | endosome | 2.7.1.68 | YALI1_F30903g | -
R1754: PI 4,5-P2 phosphatase | H2O + 1-phosphatidyl-1D-myo-inositol 4,5-bisphosphate -> phosphate + 1-phosphatidyl-1D-myo-inositol 4-phosphate | endosome | 3.1.3.36 | YALI1_D08205g | -
R1748: PI 4-P phosphatase | H2O + 1-phosphatidyl-1D-myo-inositol 4-phosphate -> phosphate + 1-phosphatidyl-1D-myo-inositol | endosome | 3.1.3.36 | YALI1_D08205g | -
R1738: PI phospholipase B | H2O + 1-phosphatidyl-1D-myo-inositol -> H+_p+1 + fatty acid + 1-acylglycerophosphoinositol | endosome | 3.1.1.5 | YALI1_E19263g or YALI1_D10495g or COBRAProtein910 or COBRAProtein913 | -

Genes: YALI1_E34425g, YALI1_F30903g, YALI1_B17927g, COBRAProtein53, YALI1_F18897g, COBRAProtein446, YALI1_B14978g, YALI1_D05440g, YALI1_B05798g, YALI1_F13097g, COBRAProtein584, COBRAProtein899, YALI1_E33150g, YALI1_E19263g, YALI1_D10495g, COBRAProtein910, COBRAProtein913, YALI1_C05570g, YALI1_D08205g, COBRAProtein918, YALI1_D07665g, YALI1_F16045g, YALI1_E39248g, YALI1_B29562g, YALI1_E19647g, YALI1_B03719g, YALI1_E18242g, YALI1_F25649g, YALI1_F18979g, COBRAProtein989, COBRAProtein990, YALI1_D13510g